Benzoate degradation in Salinispora tropica (strain ATCC BAA-916 / DSM 44818 / CNB-440)
Subsystem of Path2Models BMID000000141604, a genome-scale metabolic model of Salinispora tropica (strain ATCC BAA-916 / DSM 44818 / CNB-440). It holds 14 reactions and 52 genes.
The model assigns no subsystems; reactions are grouped by the KEGG pathway of their KEGG reaction, so a group may be only a fragment of its pathway. Arrows are two-way because the pipeline did not curate directions.

reaction | equation | compartment | EC | gene rule | PMID
MNXR1863_i: (S)-3-Hydroxybutanoyl-CoA hydro-lyase | H2O + crotonoyl-CoA(4-) <-> (S)-3-hydroxybutanoyl-CoA(4-) | intracellular | 4.2.1.-, 4.2.1.116, 4.2.1.17, 4.2.1.55 | STROP_RS13105 [Strop_2604] or STROP_RS13165 [Strop_2616] or STROP_RS13280 [Strop_2640] or STROP_RS22455 [Strop_4447] or MetaCyc_GI49_168_MONOMER or MetaCyc_GI49_249_MONOMER or MetaCyc_GI49_719_MONOMER or MetaCyc_GI49_787_MONOMER or MetaCyc_GI49_1176_MONOMER or MetaCyc_GI49_1227_MONOMER or MetaCyc_GI49_3107_MONOMER or MetaCyc_GI49_3499_MONOMER | -
MNXR5688_i: (S)-3-Hydroxybutanoyl-CoA:NADP+ oxidoreductase | H(+) + acetoacetyl-CoA(4-) + NADPH <-> (S)-3-hydroxybutanoyl-CoA(4-) + NADP(+) | intracellular | 1.1.1.157, 1.1.1.35 | STROP_RS00820 [Strop_0163] or STROP_RS18190 [Strop_3618] or STROP_RS18220 [Strop_3624] | -
MNXR341_i: Acetyl-CoA:acetyl-CoA C-acetyltransferase | CoA + acetoacetyl-CoA(4-) <-> 2 acetyl-CoA(4-) | intracellular | 2.3.1.16, 2.3.1.9 | STROP_RS00710 [Strop_0142] or STROP_RS04605 [Strop_0908] or STROP_RS13125 [Strop_2608] or STROP_RS13150 [Strop_2613] or STROP_RS13300 [Strop_2644] or STROP_RS14060 [Strop_2801] or STROP_RS18150 [Strop_3610] | -
MNXR209_i: Succinyl-CoA:acetyl-CoA C-acyltransferase | CoA + 3-oxoadipyl-CoA(5-) <-> acetyl-CoA(4-) + succinyl-CoA(5-) | intracellular | 2.3.1.-, 2.3.1.16, 2.3.1.174 | pcaF [Strop_1359] or STROP_RS07680 [Strop_1527] or STROP_RS22615 [Strop_4479] | -
MNXR353_i: acetaldehyde:NAD+ oxidoreductase (CoA-acetylating) | H(+) + NADH(2-) + acetyl-CoA(4-) <-> CoA + acetaldehyde + NAD(+) | intracellular | 1.2.1.10 | STROP_RS17725 [Strop_3526] or MetaCyc_GI49_82_MONOMER or MetaCyc_GI49_972_MONOMER or MetaCyc_GI49_974_MONOMER or MetaCyc_GI49_1591_MONOMER or MetaCyc_GI49_1670_MONOMER or MetaCyc_GI49_1787_MONOMER or MetaCyc_GI49_2637_MONOMER or MetaCyc_GI49_2874_MONOMER or MetaCyc_GI49_3573_MONOMER or MetaCyc_GI49_3665_MONOMER or MetaCyc_GI49_3571_MONOMER | -
MNXR2997_i: 4-hydroxy-2-oxopentanoate pyruvate-lyase (acetaldehyde-forming) | pyruvate + acetaldehyde <-> 4-hydroxy-2-oxopentanoate | intracellular | 4.1.3.39 | dmpG [Strop_3525] or MetaCyc_GI49_3570_MONOMER | -
MNXR7517_i: benzene,NADH:oxygene 1,2-oxidoreductase | H(+) + NADH(2-) + benzene + dioxygen <-> cis-1,2-dihydrobenzene-1,2-diol + NAD(+) | intracellular | 1.14.12.3 | STROP_RS11110 [Strop_2209] or STROP_RS15425 [Strop_3081] | -
MNXR55632_i: 2-Hydroxymuconate semialdehyde:NAD+ 6-oxidoreductase | 2-Hydroxymuconate semialdehyde + H2O + NAD(+) <-> H(+) + NADH(2-) + (3E)-2-oxohex-3-enedioate | intracellular | 1.2.1.-, 1.2.1.32, 1.2.1.85 | STROP_RS17735 [Strop_3528] or MetaCyc_GI49_3573_MONOMER | -
MNXR59574_i: R03966 | (3E)-2-oxohex-3-enedioate <-> (3E)-2-oxohex-3-enedioate | intracellular | 5.3.2.-, 5.3.2.6 | STROP_RS11920 [Strop_2370] or MetaCyc_GI49_2404_MONOMER | -
MNXR59375_i: 4-Oxalocrotonate carboxy-lyase | H(+) + (3E)-2-oxohex-3-enedioate <-> CO(2) + 2-Hydroxy-2,4-pentadienoate | intracellular | 4.1.1.77 | STROP_RS17715 [Strop_3524] or STROP_RS17730 [Strop_3527] or MetaCyc_GI49_3569_MONOMER or MetaCyc_GI49_3572_MONOMER | -
MNXR228_i: 4-Carboxymuconolactone carboxy-lyase | H(+) + 2-(carboxylatomethyl)-5-oxo-2,5-dihydro-2-furoate(2-) <-> CO(2) + 5-oxo-4,5-dihydro-2-furylacetate | intracellular | 4.1.1.44 | MetaCyc_GI49_185_MONOMER or MetaCyc_GI49_2217_MONOMER | -
MNXR4008_i: 4-carboxymethylbut-3-en-4-olide enol-lactonohydrolase | H2O + 5-oxo-4,5-dihydro-2-furylacetate <-> H(+) + 3-oxoadipate | intracellular | 3.1.1.24 | - | -
MNXR3655_i: 2-Carboxy-2,5-dihydro-5-oxofuran-2-acetate lyase (decyclizing) | H(+) + 3-carboxy-cis,cis-muconate(3-) <-> 2-(carboxylatomethyl)-5-oxo-2,5-dihydro-2-furoate(2-) | intracellular | 5.5.1.2 | STROP_RS22250 [Strop_4409] or MetaCyc_GI49_4466_MONOMER | -
MNXR4119_i: Protocatechuate:oxygen 3,4-oxidoreductase (decyclizing) | 2 H(+) + 3-carboxy-cis,cis-muconate(3-) <-> 3,4-dihydroxybenzoate + dioxygen | intracellular | 1.13.11.3 | - | -

Genes: STROP_RS13105, STROP_RS13165, STROP_RS13280, STROP_RS22455, MetaCyc_GI49_168_MONOMER, MetaCyc_GI49_249_MONOMER, MetaCyc_GI49_719_MONOMER, MetaCyc_GI49_787_MONOMER, MetaCyc_GI49_1176_MONOMER, MetaCyc_GI49_1227_MONOMER, MetaCyc_GI49_3107_MONOMER, MetaCyc_GI49_3499_MONOMER, STROP_RS00710, STROP_RS04605, STROP_RS13125, STROP_RS13150, STROP_RS13300, STROP_RS14060, STROP_RS18150, dmpG, MetaCyc_GI49_3570_MONOMER, STROP_RS11110, STROP_RS15425, STROP_RS22250, MetaCyc_GI49_4466_MONOMER, STROP_RS00820, STROP_RS18190, STROP_RS18220, pcaF, STROP_RS07680, STROP_RS22615, STROP_RS11920, MetaCyc_GI49_2404_MONOMER, STROP_RS17735, MetaCyc_GI49_3573_MONOMER, STROP_RS17715, STROP_RS17730, MetaCyc_GI49_3569_MONOMER, MetaCyc_GI49_3572_MONOMER, STROP_RS17725, MetaCyc_GI49_82_MONOMER, MetaCyc_GI49_972_MONOMER, MetaCyc_GI49_974_MONOMER, MetaCyc_GI49_1591_MONOMER, MetaCyc_GI49_1670_MONOMER, MetaCyc_GI49_1787_MONOMER, MetaCyc_GI49_2637_MONOMER, MetaCyc_GI49_2874_MONOMER, MetaCyc_GI49_3665_MONOMER, MetaCyc_GI49_3571_MONOMER, MetaCyc_GI49_185_MONOMER, MetaCyc_GI49_2217_MONOMER